Cardiolipin Biosynthesis CL(a-13:0/i-13:0/i-13:0/i-12:0)[rac] (PW387103)

Organism: Homo sapiens
Category: Metabolic

Description:
Cardiolipin (CL) is an important component of the inner mitochondrial membrane where it constitutes about 20% of the total lipid composition. It is essential for the optimal function of numerous enzymes that are involved in mitochondrial energy metabolism (Wikipedia). Cardiolipin biosynthesis occurs mainly in the mitochondria, but there also exists an alternative synthesis route for CDP-diacylglycerol that takes place in the endoplasmic reticulum. This second route may supplement this pathway. All membrane-localized enzymes are coloured dark green in the image. First, dihydroxyacetone phosphate (or glycerone phosphate) from glycolysis is used by the cytosolic enzyme glycerol-3-phosphate dehydrogenase [NAD(+)] to synthesize sn-glycerol 3-phosphate. Second, the mitochondrial outer membrane enzyme glycerol-3-phosphate acyltransferase esterifies an acyl-group to the sn-1 position of sn-glycerol 3-phosphate to form 1-acyl-sn-glycerol 3-phosphate (lysophosphatidic acid or LPA). Third, the enzyme 1-acyl-sn-glycerol-3-phosphate acyltransferase converts LPA into phosphatidic acid (PA or 1,2-diacyl-sn-glycerol 3-phosphate) by esterifying an acyl-group to the sn-2 position of the glycerol backbone. PA is then transferred to the inner mitochondrial membrane to continue cardiolipin synthesis. Fourth, magnesium-dependent phosphatidate cytidylyltransferase catalyzes the conversion of PA into CDP-diacylglycerol. Fifth, CDP-diacylglycerol--glycerol-3-phosphate 3-phosphatidyltransferase synthesizes phosphatidylglycerophosphate (PGP). Sixth, phosphatidylglycerophosphatase and protein-tyrosine phosphatase dephosphorylates PGP to form phosphatidylglycerol (PG). Last, cardiolipin synthase catalyzes the synthesis of cardiolipin by transferring a phosphatidyl group from a second CDP-diacylglycerol to PG. It requires a divalent metal cation cofactor.

Proteins:
Glycerol-3-phosphate dehydrogenase [NAD(+)], cytoplasmic (GPD1, P21695); 1-Acyl-sn-glycerol-3-phosphate acyltransferase epsilon (AGPAT5, Q9NUQ2); Phosphatidate cytidylyltransferase 2 (CDS2, O95674); CDP-diacylglycerol--glycerol-3-phosphate 3-phosphatidyltransferase, mitochondrial (PGS1, Q32NB8); Phosphatidylglycerophosphatase and protein-tyrosine phosphatase 1 (PTPMT1, Q8WUK0); Cardiolipin synthase (CRLS1, Q9UJA2); Glycerol-3-phosphate acyltransferase

Genes in the diagram:
GPAM

Metabolites:
Anteisotridecanoyl-CoA; CDP-DG(a-13:0/i-13:0); CDP-DG(i-13:0/i-12:0); Coenzyme A; Cytidine monophosphate; Cytidine triphosphate; Dihydroxyacetone phosphate; Glycerol 3-phosphate; Hydrogen Ion; Isotridecanoyl-CoA; LysoPA(a-13:0/0:0); NAD; NADH; PA(a-13:0/i-13:0); PG(16:0/16:0); PGP(a-13:0/i-13:0); Phosphate; Pyrophosphate; Water

Reactions among these elements:
1. Dihydroxyacetone phosphate + NADH => Glycerol 3-phosphate + NAD; catalyst: Glycerol-3-phosphate dehydrogenase [NAD(+)], cytoplasmic (GPD1)
2. Anteisotridecanoyl-CoA + Glycerol 3-phosphate => Coenzyme A + LysoPA(a-13:0/0:0); catalyst: Glycerol-3-phosphate acyltransferase (GPAM)
3. LysoPA(a-13:0/0:0) + Isotridecanoyl-CoA => PA(a-13:0/i-13:0) + Coenzyme A; catalyst: 1-Acyl-sn-glycerol-3-phosphate acyltransferase epsilon (AGPAT5)
4. Cytidine triphosphate + PA(a-13:0/i-13:0) => Pyrophosphate + CDP-DG(a-13:0/i-13:0); catalyst: Phosphatidate cytidylyltransferase 2 (CDS2)
5. CDP-DG(a-13:0/i-13:0) + Glycerol 3-phosphate => PGP(a-13:0/i-13:0) + Cytidine monophosphate; catalyst: CDP-diacylglycerol--glycerol-3-phosphate 3-phosphatidyltransferase, mitochondrial (PGS1)

References:
PMID 16678169, PMID 21173190, PMID 22409430, PMID 16460752